# Biosynthesis of amino acids - Chlorobium limicola
KEGG pathway cli01230
Organism: Chlorobium limicola (Prokaryotes > Bacteria > Chlorobiota > Chlorobium)
Genes are placed on KEGG's reference pathway by orthology. The organism may not use every step.
Class: Pathway map

Valine/isoleucine biosynthesis, pyruvate => valine / 2-oxobutanoate => isoleucine (module M00019, complete in this genome)
1. Pyruvate => (S)-2-Acetolactate. (S)-2-Acetolactate + CO2 <=> 2 Pyruvate (R00226, EC 2.2.1.6). Catalysed by acetolactate synthase I/II/III large subunit: Clim_0741; acetolactate synthase I/III small subunit: Clim_0740.
2. (S)-2-Acetolactate <=> 3-Hydroxy-3-methyl-2-oxobutanoic acid (R05071, EC 1.1.1.86). Catalysed by ketol-acid reductoisomerase: Clim_0739.
3. 3-Hydroxy-3-methyl-2-oxobutanoic acid => (R)-2,3-Dihydroxy-3-methylbutanoate. (R)-2,3-Dihydroxy-3-methylbutanoate + NADP+ <=> 3-Hydroxy-3-methyl-2-oxobutanoic acid + NADPH + H+ (R04440, EC 1.1.1.86). Catalysed by ketol-acid reductoisomerase: Clim_0739.
* Alternative to steps 2-3: (S)-2-Acetolactate => (R)-2,3-Dihydroxy-3-methylbutanoate. (R)-2,3-Dihydroxy-3-methylbutanoate + NADP+ <=> (S)-2-Acetolactate + NADPH + H+ (R04439, EC 1.1.1.86). Catalysed by ketol-acid reductoisomerase: Clim_0739.
4. (R)-2,3-Dihydroxy-3-methylbutanoate => 3-Methyl-2-oxobutanoic acid. (R)-2,3-Dihydroxy-3-methylbutanoate <=> 3-Methyl-2-oxobutanoic acid + H2O (R04441, EC 4.2.1.9). Catalysed by dihydroxy-acid dehydratase: Clim_0742.
5. 3-Methyl-2-oxobutanoic acid <=> L-Valine. L-Valine + 2-Oxoglutarate <=> 3-Methyl-2-oxobutanoic acid + L-Glutamate (R01214, EC 2.6.1.42). Catalysed by branched-chain amino acid aminotransferase: Clim_1869.
6. New starting compound: 2-Oxobutanoate => (S)-2-Aceto-2-hydroxybutanoate. Pyruvate + 2-Oxobutanoate <=> (S)-2-Aceto-2-hydroxybutanoate + CO2 (R08648, EC 2.2.1.6). Catalysed by acetolactate synthase I/II/III large subunit: Clim_0741; acetolactate synthase I/III small subunit: Clim_0740.
7. (S)-2-Aceto-2-hydroxybutanoate <=> (R)-3-Hydroxy-3-methyl-2-oxopentanoate (R05069, EC 1.1.1.86). Catalysed by ketol-acid reductoisomerase: Clim_0739.
8. (R)-3-Hydroxy-3-methyl-2-oxopentanoate => (R)-2,3-Dihydroxy-3-methylpentanoate. (R)-2,3-Dihydroxy-3-methylpentanoate + NADP+ <=> (R)-3-Hydroxy-3-methyl-2-oxopentanoate + NADPH + H+ (R05068, EC 1.1.1.86). Catalysed by ketol-acid reductoisomerase: Clim_0739.
9. (R)-2,3-Dihydroxy-3-methylpentanoate => (S)-3-Methyl-2-oxopentanoic acid. (R)-2,3-Dihydroxy-3-methylpentanoate <=> (S)-3-Methyl-2-oxopentanoic acid + H2O (R05070, EC 4.2.1.9). Catalysed by dihydroxy-acid dehydratase: Clim_0742.
10. (S)-3-Methyl-2-oxopentanoic acid <=> L-Isoleucine. L-Isoleucine + 2-Oxoglutarate <=> (S)-3-Methyl-2-oxopentanoic acid + L-Glutamate (R02199, EC 2.6.1.42). Catalysed by branched-chain amino acid aminotransferase: Clim_1869.

Tryptophan biosynthesis, chorismate => tryptophan (module M00023, complete in this genome)
1. Chorismate => Anthranilate. Chorismate + Ammonia <=> Anthranilate + Pyruvate + H2O (R00985, EC 4.1.3.27). Catalysed by anthranilate synthase component I: Clim_1674; anthranilate synthase component II: Clim_0394. Alternatively: Chorismate + L-Glutamine <=> Anthranilate + Pyruvate + L-Glutamate (R00986, EC 4.1.3.27). Catalysed by anthranilate synthase component I: Clim_1674; anthranilate synthase component II: Clim_0394.
2. Anthranilate => N-(5-Phospho-D-ribosyl)anthranilate. N-(5-Phospho-D-ribosyl)anthranilate + Diphosphate <=> Anthranilate + 5-Phospho-alpha-D-ribose 1-diphosphate (R01073, EC 2.4.2.18). Catalysed by anthranilate phosphoribosyltransferase: Clim_0631, Clim_1114.
3. N-(5-Phospho-D-ribosyl)anthranilate <=> 1-(2-Carboxyphenylamino)-1-deoxy-D-ribulose 5-phosphate (R03509, EC 5.3.1.24). Catalysed by phosphoribosylanthranilate isomerase: Clim_1643.
4. 1-(2-Carboxyphenylamino)-1-deoxy-D-ribulose 5-phosphate => Indoleglycerol phosphate. 1-(2-Carboxyphenylamino)-1-deoxy-D-ribulose 5-phosphate <=> Indoleglycerol phosphate + CO2 + H2O (R03508, EC 4.1.1.48). Catalysed by indole-3-glycerol phosphate synthase: Clim_0468.
5. Indoleglycerol phosphate => L-Tryptophan. L-Serine + Indoleglycerol phosphate <=> L-Tryptophan + D-Glyceraldehyde 3-phosphate + H2O (R02722, EC 4.2.1.20). Catalysed by tryptophan synthase alpha chain: Clim_0501; tryptophan synthase beta chain: Clim_0491; tryptophan synthase beta chain: Clim_0256.

Threonine biosynthesis, aspartate => homoserine => threonine (module M00018, complete in this genome)
1. L-Aspartate => 4-Phospho-L-aspartate. ATP + L-Aspartate <=> ADP + 4-Phospho-L-aspartate (R00480, EC 2.7.2.4). Catalysed by aspartate kinase: Clim_2419; bifunctional aspartokinase / homoserine dehydrogenase 1: Clim_2330.
2. 4-Phospho-L-aspartate => L-Aspartate 4-semialdehyde. L-Aspartate 4-semialdehyde + Orthophosphate + NADP+ <=> 4-Phospho-L-aspartate + NADPH + H+ (R02291, EC 1.2.1.11). Catalysed by aspartate-semialdehyde dehydrogenase: Clim_2131.
3. L-Aspartate 4-semialdehyde => L-Homoserine. L-Homoserine + NAD+ <=> L-Aspartate 4-semialdehyde + NADH + H+ (R01773, EC 1.1.1.3). Catalysed by bifunctional aspartokinase / homoserine dehydrogenase 1: Clim_2330. Alternatively: L-Homoserine + NADP+ <=> L-Aspartate 4-semialdehyde + NADPH + H+ (R01775, EC 1.1.1.3). Catalysed by bifunctional aspartokinase / homoserine dehydrogenase 1: Clim_2330.
4. L-Homoserine => O-Phospho-L-homoserine. ATP + L-Homoserine <=> ADP + O-Phospho-L-homoserine (R01771, EC 2.7.1.39). Catalysed by homoserine kinase: Clim_2333.
5. O-Phospho-L-homoserine => L-Threonine. O-Phospho-L-homoserine + H2O <=> L-Threonine + Orthophosphate (R01466, EC 4.2.3.1). Catalysed by threonine synthase: Clim_2334.

Ornithine biosynthesis, glutamate => ornithine (module M00028, complete in this genome)
1. L-Glutamate => N-Acetyl-L-glutamate. Acetyl-CoA + L-Glutamate <=> CoA + N-Acetyl-L-glutamate (R00259, EC 2.3.1.1). Catalysed by amino-acid N-acetyltransferase: Clim_2284; glutamate N-acetyltransferase / amino-acid N-acetyltransferase: Clim_1246.
2. N-Acetyl-L-glutamate => N-Acetyl-L-glutamate 5-phosphate. ATP + N-Acetyl-L-glutamate <=> ADP + N-Acetyl-L-glutamate 5-phosphate (R02649, EC 2.7.2.8). Catalysed by acetylglutamate kinase: Clim_1247.
3. N-Acetyl-L-glutamate 5-phosphate => N-Acetyl-L-glutamate 5-semialdehyde. N-Acetyl-L-glutamate 5-semialdehyde + Orthophosphate + NADP+ <=> N-Acetyl-L-glutamate 5-phosphate + NADPH + H+ (R03443, EC 1.2.1.38). Catalysed by N-acetyl-gamma-glutamyl-phosphate reductase: Clim_1245.
4. N-Acetyl-L-glutamate 5-semialdehyde => N-Acetylornithine. N-Acetylornithine + 2-Oxoglutarate <=> N-Acetyl-L-glutamate 5-semialdehyde + L-Glutamate (R02283, EC 2.6.1.11). Catalysed by acetylornithine/N-succinyldiaminopimelate aminotransferase: Clim_1957.
5. N-Acetylornithine => L-Ornithine. N-Acetylornithine + L-Glutamate <=> L-Ornithine + N-Acetyl-L-glutamate (R02282, EC 2.3.1.35). Catalysed by glutamate N-acetyltransferase / amino-acid N-acetyltransferase: Clim_1246.

Pentose phosphate pathway, non-oxidative phase, fructose-6P => ribose-5P (module M00007, complete in this genome)
1. D-Fructose 6-phosphate + D-Glyceraldehyde 3-phosphate <=> D-Erythrose 4-phosphate + D-Xylulose 5-phosphate (R01067, EC 2.2.1.1). Catalysed by transketolase: Clim_0874, Clim_1184.
2. D-Erythrose 4-phosphate + D-Fructose 6-phosphate <=> Sedoheptulose 7-phosphate + D-Glyceraldehyde 3-phosphate. Sedoheptulose 7-phosphate + D-Glyceraldehyde 3-phosphate <=> D-Erythrose 4-phosphate + D-Fructose 6-phosphate (R08575, EC 2.2.1.2). Catalysed by transaldolase: Clim_2479.
3. Sedoheptulose 7-phosphate + D-Glyceraldehyde 3-phosphate <=> D-Ribose 5-phosphate + D-Xylulose 5-phosphate (R01641, EC 2.2.1.1). Catalysed by transketolase: Clim_0874, Clim_1184.
4. D-Xylulose 5-phosphate <=> D-Ribulose 5-phosphate. D-Ribulose 5-phosphate <=> D-Xylulose 5-phosphate (R01529, EC 5.1.3.1). Catalysed by ribulose-phosphate 3-epimerase: Clim_0469.
5. D-Ribulose 5-phosphate <=> D-Ribose 5-phosphate. D-Ribose 5-phosphate <=> D-Ribulose 5-phosphate (R01056, EC 5.3.1.6). Catalysed by ribose 5-phosphate isomerase B: Clim_1258.

Citrate cycle, first carbon oxidation, oxaloacetate => 2-oxoglutarate (module M00010, complete in this genome)
1. Oxaloacetate + Acetyl-CoA => Citrate. Citrate + CoA <=> Acetyl-CoA + H2O + Oxaloacetate (R00351, EC 2.3.3.1). Catalysed by citrate synthase: Clim_2042.
2. Citrate => Isocitrate. Citrate <=> cis-Aconitate + H2O (R01325, EC 4.2.1.3). Catalysed by aconitate hydratase: Clim_2436; aconitate hydratase 2 / 2-methylisocitrate dehydratase: Clim_0515. Then: Isocitrate <=> cis-Aconitate + H2O (R01900, EC 4.2.1.3). Catalysed by aconitate hydratase: Clim_2436; aconitate hydratase 2 / 2-methylisocitrate dehydratase: Clim_0515. Alternatively: Citrate <=> Isocitrate (R01324, EC 4.2.1.3). Catalysed by aconitate hydratase: Clim_2436; aconitate hydratase 2 / 2-methylisocitrate dehydratase: Clim_0515.
3. Isocitrate => 2-Oxoglutarate. Isocitrate + NADP+ <=> Oxalosuccinate + NADPH + H+ (R01899, EC 1.1.1.42). Catalysed by isocitrate dehydrogenase: Clim_0553. Then: Oxalosuccinate <=> 2-Oxoglutarate + CO2 (R00268, EC 1.1.1.42). Catalysed by isocitrate dehydrogenase: Clim_0553. Alternatively: Isocitrate + NADP+ <=> 2-Oxoglutarate + CO2 + NADPH + H+ (R00267, EC 1.1.1.42). Catalysed by isocitrate dehydrogenase: Clim_0553.

Proline biosynthesis, glutamate => proline (module M00015, complete in this genome)
1. L-Glutamate => L-Glutamyl 5-phosphate. ATP + L-Glutamate <=> ADP + L-Glutamyl 5-phosphate (R00239, EC 2.7.2.11). Catalysed by glutamate 5-kinase: Clim_1683.
2. L-Glutamyl 5-phosphate => L-Glutamate 5-semialdehyde. L-Glutamate 5-semialdehyde + Orthophosphate + NADP+ <=> L-Glutamyl 5-phosphate + NADPH + H+ (R03313, EC 1.2.1.41). Catalysed by glutamate-5-semialdehyde dehydrogenase: Clim_1684.
3. L-Glutamate 5-semialdehyde => (S)-1-Pyrroline-5-carboxylate. L-Glutamate 5-semialdehyde <=> (S)-1-Pyrroline-5-carboxylate + H2O (R03314). Non-enzymatic.
4. (S)-1-Pyrroline-5-carboxylate => L-Proline. L-Proline + NADP+ <=> (S)-1-Pyrroline-5-carboxylate + NADPH + H+ (R01251, EC 1.5.1.2). Catalysed by pyrroline-5-carboxylate reductase: Clim_2306.

Arginine biosynthesis, ornithine => arginine (module M00844, complete in this genome)
1. Carbamoyl phosphate + L-Ornithine => L-Citrulline. Carbamoyl phosphate + L-Ornithine <=> Orthophosphate + L-Citrulline (R01398, EC 2.1.3.3). Catalysed by ornithine carbamoyltransferase: Clim_1248.
2. L-Citrulline + L-Aspartate => N-(L-Arginino)succinate. ATP + L-Citrulline + L-Aspartate <=> AMP + Diphosphate + N-(L-Arginino)succinate (R01954, EC 6.3.4.5). Catalysed by argininosuccinate synthase: Clim_1250.
3. N-(L-Arginino)succinate => L-Arginine + Fumarate. N-(L-Arginino)succinate <=> Fumarate + L-Arginine (R01086, EC 4.3.2.1). Catalysed by argininosuccinate lyase: Clim_1251.

Cysteine biosynthesis, serine => cysteine (module M00021, complete in this genome)
1. L-Serine => O-Acetyl-L-serine. L-Serine + Acetyl-CoA <=> O-Acetyl-L-serine + CoA (R00586, EC 2.3.1.30). Catalysed by serine O-acetyltransferase: Clim_0880, Clim_1841, Clim_1845.
2. O-Acetyl-L-serine + Hydrogen sulfide => L-Cysteine. O-Acetyl-L-serine + Hydrogen sulfide <=> L-Cysteine + Acetate (R00897, EC 2.5.1.47). Catalysed by cysteine synthase: Clim_2176.

Lysine biosynthesis, succinyl-DAP pathway, aspartate => lysine (module M00016, partly present)
1. L-Aspartate => 4-Phospho-L-aspartate. Reaction R00480 (Clim_2419, Clim_2330), as in step 1 of module M00018.
2. 4-Phospho-L-aspartate => L-Aspartate 4-semialdehyde. Reaction R02291 (Clim_2131), as in step 2 of module M00018.
3. L-Aspartate 4-semialdehyde => (2S,4S)-4-Hydroxy-2,3,4,5-tetrahydrodipicolinate. L-Aspartate 4-semialdehyde + Pyruvate <=> (2S,4S)-4-Hydroxy-2,3,4,5-tetrahydrodipicolinate + H2O (R10147, EC 4.3.3.7). Catalysed by 4-hydroxy-tetrahydrodipicolinate synthase: Clim_0622.
4. (2S,4S)-4-Hydroxy-2,3,4,5-tetrahydrodipicolinate => 2,3,4,5-Tetrahydrodipicolinate. 2,3,4,5-Tetrahydrodipicolinate + NAD+ + H2O <=> (2S,4S)-4-Hydroxy-2,3,4,5-tetrahydrodipicolinate + NADH + H+ (R04198, EC 1.17.1.8). Catalysed by 4-hydroxy-tetrahydrodipicolinate reductase: Clim_2054. Alternatively: 2,3,4,5-Tetrahydrodipicolinate + NADP+ + H2O <=> (2S,4S)-4-Hydroxy-2,3,4,5-tetrahydrodipicolinate + NADPH + H+ (R04199, EC 1.17.1.8). Catalysed by 4-hydroxy-tetrahydrodipicolinate reductase: Clim_2054.
5. 2,3,4,5-Tetrahydrodipicolinate => N-Succinyl-2-L-amino-6-oxoheptanedioate. Succinyl-CoA + 2,3,4,5-Tetrahydrodipicolinate + H2O <=> CoA + N-Succinyl-2-L-amino-6-oxoheptanedioate (R04365, EC 2.3.1.117). Catalysed by 2,3,4,5-tetrahydropyridine-2,6-dicarboxylate N-succinyltransferase: Clim_0019.
6. N-Succinyl-2-L-amino-6-oxoheptanedioate => N-Succinyl-LL-2,6-diaminoheptanedioate. N-Succinyl-LL-2,6-diaminoheptanedioate + 2-Oxoglutarate <=> N-Succinyl-2-L-amino-6-oxoheptanedioate + L-Glutamate (R04475, EC 2.6.1.17). Catalysed by acetylornithine/N-succinyldiaminopimelate aminotransferase: Clim_1957.
7. N-Succinyl-LL-2,6-diaminoheptanedioate => LL-2,6-Diaminoheptanedioate. Reaction R02734. No gene is listed for this step.
8. LL-2,6-Diaminoheptanedioate <=> meso-2,6-Diaminoheptanedioate (R02735, EC 5.1.1.7). Catalysed by diaminopimelate epimerase: Clim_0181.
9. meso-2,6-Diaminoheptanedioate => L-Lysine. meso-2,6-Diaminoheptanedioate <=> L-Lysine + CO2 (R00451, EC 4.1.1.20). Catalysed by diaminopimelate decarboxylase: Clim_1553.

Methionine biosynthesis, aspartate => homoserine => methionine (module M00017, partly present)
1. L-Aspartate => 4-Phospho-L-aspartate. Reaction R00480 (Clim_2419, Clim_2330), as in step 1 of module M00018.
2. 4-Phospho-L-aspartate => L-Aspartate 4-semialdehyde. Reaction R02291 (Clim_2131), as in step 2 of module M00018.
3. L-Aspartate 4-semialdehyde => L-Homoserine. Reaction R01773 (Clim_2330), as in step 3 of module M00018. Alternatively: Reaction R01775 (Clim_2330), as in step 3 of module M00018.
4. L-Homoserine => O-Succinyl-L-homoserine. Succinyl-CoA + L-Homoserine <=> CoA + O-Succinyl-L-homoserine (R01777, EC 2.3.1.46). Catalysed by homoserine O-acetyltransferase/O-succinyltransferase: Clim_1824.
5. O-Succinyl-L-homoserine => L-Cystathionine. O-Succinyl-L-homoserine + L-Cysteine <=> L-Cystathionine + Succinate (R03260, EC 2.5.1.48). Catalysed by cystathionine gamma-synthase: Clim_0667.
6. From the product of step 3: L-Homoserine => O-Phospho-L-homoserine. Reaction R01771 (Clim_2333), as in step 4 of module M00018.
7. O-Phospho-L-homoserine => L-Cystathionine. Reaction R13363. No gene is listed for this step.
8. L-Cystathionine => L-Homocysteine. Reaction R01286. No gene is listed for this step.
9. L-Homocysteine => L-Methionine. 5-Methyltetrahydrofolate + L-Homocysteine <=> Tetrahydrofolate + L-Methionine (R00946, EC 2.1.1.13). Catalysed by 5-methyltetrahydrofolate--homocysteine methyltransferase: Clim_2062.

Histidine biosynthesis, PRPP => histidine (module M00026, partly present)
1. 5-Phospho-alpha-D-ribose 1-diphosphate => 1-(5-Phospho-D-ribosyl)-ATP. 1-(5-Phospho-D-ribosyl)-ATP + Diphosphate <=> ATP + 5-Phospho-alpha-D-ribose 1-diphosphate (R01071, EC 2.4.2.17). Catalysed by ATP phosphoribosyltransferase: Clim_2169.
2. 1-(5-Phospho-D-ribosyl)-ATP => Phosphoribosyl-AMP. Reaction R04035. No gene is listed for this step.
3. Phosphoribosyl-AMP => 5-(5-Phospho-D-ribosylaminoformimino)-1-(5-phosphoribosyl)-imidazole-4-carboxamide. Phosphoribosyl-AMP + H2O <=> 5-(5-Phospho-D-ribosylaminoformimino)-1-(5-phosphoribosyl)-imidazole-4-carboxamide (R04037, EC 3.5.4.19). Catalysed by phosphoribosyl-AMP cyclohydrolase: Clim_2012.
4. 5-(5-Phospho-D-ribosylaminoformimino)-1-(5-phosphoribosyl)-imidazole-4-carboxamide <=> N-(5'-Phospho-D-1'-ribulosylformimino)-5-amino-1-(5''-phospho-D-ribosyl)-4-imidazolecarboxamide (R04640, EC 5.3.1.16). Catalysed by phosphoribosylformimino-5-aminoimidazole carboxamide ribotide isomerase: Clim_1999.
5. N-(5'-Phospho-D-1'-ribulosylformimino)-5-amino-1-(5''-phospho-D-ribosyl)-4-imidazolecarboxamide => D-erythro-1-(Imidazol-4-yl)glycerol 3-phosphate. N-(5'-Phospho-D-1'-ribulosylformimino)-5-amino-1-(5''-phospho-D-ribosyl)-4-imidazolecarboxamide + L-Glutamine <=> D-erythro-1-(Imidazol-4-yl)glycerol 3-phosphate + 1-(5'-Phosphoribosyl)-5-amino-4-imidazolecarboxamide + L-Glutamate (R04558, EC 4.3.2.10). Catalysed by imidazole glycerol-phosphate synthase subunit HisF: Clim_1721; imidazole glycerol-phosphate synthase subunit HisH: Clim_2000.
6. D-erythro-1-(Imidazol-4-yl)glycerol 3-phosphate => 3-(Imidazol-4-yl)-2-oxopropyl phosphate. D-erythro-1-(Imidazol-4-yl)glycerol 3-phosphate <=> 3-(Imidazol-4-yl)-2-oxopropyl phosphate + H2O (R03457, EC 4.2.1.19). Catalysed by imidazoleglycerol-phosphate dehydratase / histidinol-phosphatase: Clim_1631.
7. 3-(Imidazol-4-yl)-2-oxopropyl phosphate => L-Histidinol phosphate. L-Histidinol phosphate + 2-Oxoglutarate <=> 3-(Imidazol-4-yl)-2-oxopropyl phosphate + L-Glutamate (R03243, EC 2.6.1.9). Catalysed by histidinol-phosphate aminotransferase: Clim_1169.
8. L-Histidinol phosphate => L-Histidinol. L-Histidinol phosphate + H2O <=> L-Histidinol + Orthophosphate (R03013, EC 3.1.3.15). Catalysed by imidazoleglycerol-phosphate dehydratase / histidinol-phosphatase: Clim_1631; histidinol-phosphatase: Clim_0890.
9. L-Histidinol => L-Histidinal. L-Histidinol + NAD+ <=> L-Histidinal + NADH + H+ (R03012, EC 1.1.1.23). Catalysed by histidinol dehydrogenase: Clim_0513.
10. L-Histidinal => L-Histidine. L-Histidinal + H2O + NAD+ <=> L-Histidine + NADH + H+ (R01163, EC 1.1.1.23). Catalysed by histidinol dehydrogenase: Clim_0513.

Shikimate pathway, phosphoenolpyruvate + erythrose-4P => chorismate (module M00022, partly present)
1. Phosphoenolpyruvate + D-Erythrose 4-phosphate => 2-Dehydro-3-deoxy-D-arabino-heptonate 7-phosphate. Phosphoenolpyruvate + D-Erythrose 4-phosphate + H2O <=> 2-Dehydro-3-deoxy-D-arabino-heptonate 7-phosphate + Orthophosphate (R01826, EC 2.5.1.54). Catalysed by 3-deoxy-7-phosphoheptulonate synthase: Clim_0968.
2. 2-Dehydro-3-deoxy-D-arabino-heptonate 7-phosphate => 3-Dehydroquinate. 2-Dehydro-3-deoxy-D-arabino-heptonate 7-phosphate <=> 3-Dehydroquinate + Orthophosphate (R03083, EC 4.2.3.4). Catalysed by 3-dehydroquinate synthase: Clim_0945, Clim_1886.
3. 3-Dehydroquinate => 3-Dehydroshikimate. 3-Dehydroquinate <=> 3-Dehydroshikimate + H2O (R03084, EC 4.2.1.10). Catalysed by 3-dehydroquinate dehydratase II: Clim_1119.
4. 3-Dehydroshikimate => Shikimate. Reaction R02413. No gene is listed for this step.
5. Shikimate => Shikimate 3-phosphate. ATP + Shikimate <=> ADP + Shikimate 3-phosphate (R02412, EC 2.7.1.71). Catalysed by shikimate kinase: Clim_0946.
6. Shikimate 3-phosphate => 5-O-(1-Carboxyvinyl)-3-phosphoshikimate. Phosphoenolpyruvate + Shikimate 3-phosphate <=> Orthophosphate + 5-O-(1-Carboxyvinyl)-3-phosphoshikimate (R03460, EC 2.5.1.19). Catalysed by 3-phosphoshikimate 1-carboxyvinyltransferase: Clim_2123.
7. 5-O-(1-Carboxyvinyl)-3-phosphoshikimate => Chorismate. 5-O-(1-Carboxyvinyl)-3-phosphoshikimate <=> Chorismate + Orthophosphate (R01714, EC 4.2.3.5). Catalysed by chorismate synthase: Clim_0881.

Glycolysis, core module involving three-carbon compounds (module M00002, partly present)
1. Glycerone phosphate <=> D-Glyceraldehyde 3-phosphate. D-Glyceraldehyde 3-phosphate <=> Glycerone phosphate (R01015, EC 5.3.1.1). Catalysed by triosephosphate isomerase (TIM): Clim_1670.
2. D-Glyceraldehyde 3-phosphate <=> 3-Phospho-D-glyceroyl phosphate. D-Glyceraldehyde 3-phosphate + Orthophosphate + NAD+ <=> 3-Phospho-D-glyceroyl phosphate + NADH + H+ (R01061, EC 1.2.1.12). Catalysed by glyceraldehyde 3-phosphate dehydrogenase (phosphorylating): Clim_1689.
3. 3-Phospho-D-glyceroyl phosphate <=> 3-Phospho-D-glycerate. ATP + 3-Phospho-D-glycerate <=> ADP + 3-Phospho-D-glyceroyl phosphate (R01512, EC 2.7.2.3). Catalysed by phosphoglycerate kinase: Clim_2515.
4. 3-Phospho-D-glycerate <=> 2-Phospho-D-glycerate. 2-Phospho-D-glycerate <=> 3-Phospho-D-glycerate (R01518, EC 5.4.2.11). Catalysed by 2,3-bisphosphoglycerate-dependent phosphoglycerate mutase: Clim_1938.
5. 2-Phospho-D-glycerate <=> Phosphoenolpyruvate. 2-Phospho-D-glycerate <=> Phosphoenolpyruvate + H2O (R00658, EC 4.2.1.11). Catalysed by enolase 1/2/3: Clim_0186.
6. Phosphoenolpyruvate => Pyruvate. Reaction R00200. No gene is listed for this step.

Isoleucine biosynthesis, pyruvate => 2-oxobutanoate (module M00535, partly present)
1. Pyruvate => (R)-2-Methylmalate. Reaction R07399. No gene is listed for this step.
2. (R)-2-Methylmalate => 2-Methylmaleate. (R)-2-Methylmalate <=> 2-Methylmaleate + H2O (R03896, EC 4.2.1.35). Catalysed by 3-isopropylmalate/(R)-2-methylmalate dehydratase large subunit: Clim_0737; 3-isopropylmalate/(R)-2-methylmalate dehydratase small subunit: Clim_0736.
3. 2-Methylmaleate => D-erythro-3-Methylmalate. 2-Methylmaleate + H2O <=> D-erythro-3-Methylmalate (R03898, EC 4.2.1.35). Catalysed by 3-isopropylmalate/(R)-2-methylmalate dehydratase large subunit: Clim_0737; 3-isopropylmalate/(R)-2-methylmalate dehydratase small subunit: Clim_0736.
4. D-erythro-3-Methylmalate => 2-Oxobutanoate. 2-Oxobutanoate + CO2 + NADH + H+ <=> D-erythro-3-Methylmalate + NAD+ (R00994, EC 1.1.1.85). Catalysed by 3-isopropylmalate dehydrogenase: Clim_0738.

Serine biosynthesis, glycerate-3P => serine (module M00020, partly present)
1. 3-Phospho-D-glycerate <=> 3-Phosphonooxypyruvate. 3-Phospho-D-glycerate + NAD+ <=> 3-Phosphonooxypyruvate + NADH + H+ (R01513, EC 1.1.1.95). Catalysed by D-3-phosphoglycerate dehydrogenase / 2-oxoglutarate reductase: Clim_0967, Clim_1897.
2. 3-Phosphonooxypyruvate <=> O-Phospho-L-serine. Reaction R04173. No gene is listed for this step.
3. O-Phospho-L-serine => L-Serine. O-Phospho-L-serine + H2O <=> L-Serine + Orthophosphate (R00582, EC 3.1.3.3). Catalysed by phosphoserine phosphatase: Clim_0216.

Formaldehyde assimilation, ribulose monophosphate pathway (module M00345, partly present)
1. D-Ribulose 5-phosphate + Formaldehyde <=> D-arabino-Hex-3-ulose 6-phosphate. Reaction R05338. No gene is listed for this step.
2. D-arabino-Hex-3-ulose 6-phosphate <=> D-Fructose 6-phosphate. Reaction R05339. No gene is listed for this step.
3. D-Fructose 6-phosphate <=> D-Fructose 1,6-bisphosphate. ATP + D-Fructose 6-phosphate <=> ADP + D-Fructose 1,6-bisphosphate (R00756, EC 2.7.1.11). Catalysed by 6-phosphofructokinase 1: Clim_0452.
4. D-Fructose 1,6-bisphosphate <=> D-Glyceraldehyde 3-phosphate. D-Fructose 1,6-bisphosphate <=> Glycerone phosphate + D-Glyceraldehyde 3-phosphate (R01068, EC 4.1.2.13). Catalysed by fructose-bisphosphate aldolase, class I: Clim_1927; fructose-bisphosphate aldolase, class II: Clim_1253.

Further reactions
* L-Methionine => S-Adenosyl-L-methionine. Orthophosphate + Diphosphate + S-Adenosyl-L-methionine <=> ATP + L-Methionine + H2O (R00177, EC 2.5.1.6). Catalysed by S-adenosylmethionine synthetase: Clim_0510, Clim_1641.
* Prephenate => Phenylpyruvate. Prephenate <=> Phenylpyruvate + H2O + CO2 (R01373, EC 4.2.1.51). Catalysed by prephenate dehydratase: Clim_0474.
* Phenylpyruvate => L-Phenylalanine. L-Phenylalanine + 2-Oxoglutarate <=> Phenylpyruvate + L-Glutamate (R00694, EC 2.6.1.1, 2.6.1.9). Catalysed by aspartate aminotransferase: Clim_1187; histidinol-phosphate aminotransferase: Clim_1169.
* Prephenate => 3-(4-Hydroxyphenyl)pyruvate. Prephenate + NAD+ <=> 3-(4-Hydroxyphenyl)pyruvate + CO2 + NADH + H+ (R01728, EC 1.3.1.12). Catalysed by prephenate dehydrogenase: Clim_2408.
* 3-(4-Hydroxyphenyl)pyruvate => L-Tyrosine. L-Tyrosine + 2-Oxoglutarate <=> 3-(4-Hydroxyphenyl)pyruvate + L-Glutamate (R00734, EC 2.6.1.1, 2.6.1.9). Catalysed by aspartate aminotransferase: Clim_1187; histidinol-phosphate aminotransferase: Clim_1169.
* L-Arogenate => L-Phenylalanine. L-Arogenate <=> L-Phenylalanine + H2O + CO2 (R00691, EC 4.2.1.51). Catalysed by prephenate dehydratase: Clim_0474.
* L-Serine + L-Homocysteine => L-Cystathionine. L-Serine + L-Homocysteine <=> L-Cystathionine + H2O (R01290, EC 4.2.1.22). Catalysed by cystathionine beta-synthase: Clim_2126.
* D-Ribose 5-phosphate => 5-Phospho-alpha-D-ribose 1-diphosphate. ATP + D-Ribose 5-phosphate <=> AMP + 5-Phospho-alpha-D-ribose 1-diphosphate (R01049, EC 2.7.6.1). Catalysed by ribose-phosphate pyrophosphokinase: Clim_1541.
* Pyruvate => Oxaloacetate. ATP + Pyruvate + HCO3- <=> ADP + Orthophosphate + Oxaloacetate (R00344, EC 6.4.1.1). Catalysed by pyruvate carboxylase: Clim_1376; pyruvate carboxylase subunit B: Clim_0808.
* 3-Methyl-2-oxobutanoic acid => alpha-Isopropylmalate. alpha-Isopropylmalate + CoA <=> Acetyl-CoA + 3-Methyl-2-oxobutanoic acid + H2O (R01213, EC 2.3.3.13). Catalysed by 2-isopropylmalate synthase: Clim_0735, Clim_2319.
* alpha-Isopropylmalate => (2R,3S)-3-Isopropylmalate. (2R,3S)-3-Isopropylmalate <=> alpha-Isopropylmalate (R10170, EC 4.2.1.33). Catalysed by 3-isopropylmalate/(R)-2-methylmalate dehydratase large subunit: Clim_0737; 3-isopropylmalate/(R)-2-methylmalate dehydratase small subunit: Clim_0736.
* (2R,3S)-3-Isopropylmalate => 4-Methyl-2-oxopentanoate. (2R,3S)-3-Isopropylmalate + NAD+ <=> 4-Methyl-2-oxopentanoate + CO2 + NADH + H+ (R10052, EC 1.1.1.85). Catalysed by 3-isopropylmalate dehydrogenase: Clim_0738.
* L-Aspartate <=> Oxaloacetate. L-Aspartate + 2-Oxoglutarate <=> Oxaloacetate + L-Glutamate (R00355, EC 2.6.1.1). Catalysed by aspartate aminotransferase: Clim_1187.
* L-Glutamate => L-Glutamine. ATP + L-Glutamate + Ammonia <=> ADP + Orthophosphate + L-Glutamine (R00253, EC 6.3.1.2). Catalysed by glutamine synthetase: Clim_0919.
* L-Glutamine => L-Glutamate. 2 L-Glutamate + NADP+ <=> L-Glutamine + 2-Oxoglutarate + NADPH + H+ (R00114, EC 1.4.1.13). Catalysed by glutamate synthase (NADPH) large chain: Clim_1937; glutamate synthase (NADPH) small chain: Clim_1936, Clim_2002.
* Glycine <=> L-Serine. 5,10-Methylenetetrahydrofolate + Glycine + H2O <=> Tetrahydrofolate + L-Serine (R00945, EC 2.1.2.1). Catalysed by glycine hydroxymethyltransferase: Clim_1965.
* 2-Oxoglutarate <=> L-Glutamate. L-Alanine + 2-Oxoglutarate <=> Pyruvate + L-Glutamate (R00258, EC 2.6.1.2). Catalysed by alanine-synthesizing transaminase: Clim_1803.
* (S)-1-Pyrroline-5-carboxylate => L-Proline. L-Proline + NAD+ <=> (S)-1-Pyrroline-5-carboxylate + NADH + H+ (R01248, EC 1.5.1.2). Catalysed by pyrroline-5-carboxylate reductase: Clim_2306.
* O-Phospho-L-serine => L-Cysteine. O-Phospho-L-serine + Hydrogen sulfide <=> L-Cysteine + Orthophosphate (R07274, EC 2.5.1.47). Catalysed by cysteine synthase: Clim_2176.
* L-Histidinol => L-Histidine. L-Histidinol + 2 NAD+ + H2O <=> L-Histidine + 2 NADH + 2 H+ (R01158, EC 1.1.1.23). Catalysed by histidinol dehydrogenase: Clim_0513.
* L-Leucine <=> 4-Methyl-2-oxopentanoate. L-Leucine + 2-Oxoglutarate <=> 4-Methyl-2-oxopentanoate + L-Glutamate (R01090, EC 2.6.1.42). Catalysed by branched-chain amino acid aminotransferase: Clim_1869.

Modules complete in this genome
* Valine/isoleucine biosynthesis, pyruvate => valine / 2-oxobutanoate => isoleucine (M00019)
* Cysteine biosynthesis, serine => cysteine (M00021)
* Tryptophan biosynthesis, chorismate => tryptophan (M00023)
* Ornithine biosynthesis, glutamate => ornithine (M00028)
* Citrate cycle, first carbon oxidation, oxaloacetate => 2-oxoglutarate (M00010)
* PRPP biosynthesis, ribose-5P => PRPP (M00005)
* Pentose phosphate pathway, non-oxidative phase, fructose-6P => ribose-5P (M00007)
* Proline biosynthesis, glutamate => proline (M00015)
* Threonine biosynthesis, aspartate => homoserine => threonine (M00018)
* Leucine biosynthesis, 2-oxoisovalerate => 2-oxoisocaproate (M00432)
* Arginine biosynthesis, ornithine => arginine (M00844)
